One subsystem of AGORA2 Raoultella ornithinolytica B6, a genome-scale metabolic model of Raoultella ornithinolytica B6, version 2.01: 21 reactions and 21 genes.

1. Amylomaltase (maltotriose), EC 2.4.1.25
   Maltose + maltotriose => D-glucose + Maltotetraose  (cytosol)
   Genes: BN1645_RS21710
   MetaNetX MNXR94163

2. beta-glucosidase (methyl-alpha-D-glucoside), EC 3.2.1.21
   Water + alpha-Methyl-D-glucoside <=> D-glucose + methanol  (cytosol)
   Genes: BN1645_RS05815 or BN1645_RS09620 or BN1645_RS13800 or BN1645_RS26460
   MetaNetX MNXR94312

3. beta-glucosidase, EC 3.2.1.21
   Water + beta-Methylglucoside <=> D-glucose + methanol  (cytosol)
   Genes: BN1645_RS26460 or BN1645_RS13800 or BN1645_RS05815 or BN1645_RS09620
   MetaNetX MNXR94313

4. Amylomaltase (maltotetraose), EC 2.4.1.25
   Maltose + Maltotetraose => D-glucose + maltopentaose  (cytosol)
   Genes: BN1645_RS21710
   MetaNetX MNXR94164

5. Amylomaltase (maltopentaose), EC 2.4.1.25
   Maltose + maltopentaose => D-glucose + Maltohexaose  (cytosol)
   Genes: BN1645_RS21710
   MetaNetX MNXR94165

6. Amylomaltase (maltohexaose), EC 2.4.1.25
   Maltose + Maltohexaose => D-glucose + maltoheptaose  (cytosol)
   Genes: BN1645_RS21710
   MetaNetX MNXR94166

7. Maltodextrin phosphorylase (maltoheptaose), EC 2.4.1.1
   maltoheptaose + hydrogenphosphate <=> D-Glucose 1-phosphate + Maltohexaose  (cytosol)
   Genes: BN1645_RS21705
   MetaNetX MNXR39736

8. Maltodextrin phosphorylase (maltopentaose), EC 2.4.1.1
   maltopentaose + hydrogenphosphate <=> D-Glucose 1-phosphate + Maltotetraose  (cytosol)
   Genes: BN1645_RS21705
   MetaNetX MNXR83380

9. Maltodextrin phosphorylase (maltohexaose), EC 2.4.1.1
   Maltohexaose + hydrogenphosphate <=> D-Glucose 1-phosphate + maltopentaose  (cytosol)
   Genes: BN1645_RS21705
   MetaNetX MNXR39735

10. 1,4-beta-D-Glucan glucohydrolase, EC 3.2.1.21
   cellobiose + Water => 2 D-glucose  (cytosol)
   Genes: BN1645_RS26460 or BN1645_RS13800 or BN1645_RS05815 or BN1645_RS09620
   MetaNetX MNXR6106

11. beta-fructofuranosidase, EC 3.2.1.26
   Water + Sucrose 6-phosphate => D-Fructose + D-Glucose 6-phosphate  (cytosol)
   MetaNetX MNXR82862

12. alpha,alpha-trehalose-phosphate synthase (UDP-forming), EC 2.4.1.15
   D-Glucose 6-phosphate + UDPglucose => proton + alpha,alpha-Trehalose 6-phosphate + UDP  (cytosol)
   Genes: BN1645_RS03375
   MetaNetX MNXR69996

13. trehalose-6-phosphate hydrolase, EC 3.2.1.93
   Water + alpha,alpha-Trehalose 6-phosphate => D-Glucose 6-phosphate + D-glucose  (cytosol)
   Genes: BN1645_RS17555
   MetaNetX MNXR93690

14. trehalose-phosphatase, EC 3.1.3.12
   Water + alpha,alpha-Trehalose 6-phosphate => hydrogenphosphate + Trehalose  (cytosol)
   Genes: BN1645_RS03370
   MetaNetX MNXR5121

15. Alpha, Alpha-Trehalase, EC 3.2.1.28
   Water + Trehalose => 2 D-glucose  (cytosol)
   Genes: BN1645_RS03930 or BN1645_RS21225
   KEGG R06103; MetaNetX MNXR95163

16. glycogen synthase (ADPGlc), EC 2.4.1.21
   ADP alpha-D-glucoside(2-) => ADP + Glycogen + proton  (cytosol)
   Genes: BN1645_RS21670 or BN1645_RS08970
   MetaNetX MNXR80378

17. glycogen phosphorylase
   Glycogen + hydrogenphosphate => D-Glucose 1-phosphate  (cytosol)
   Genes: BN1645_RS21705 or (BN1645_RS08965 or BN1645_RS21675)
   MetaNetX MNXR93939

18. Alpha-Glucosidase, EC 3.2.1.20
   Water + Maltose => 2 D-glucose  (cytosol)
   Genes: BN1645_RS11995 or BN1645_RS14765
   KEGG R00028; MetaNetX MNXR101350

19. maltose-6-phosphate hydrolase, EC 3.2.1.122
   Water + Maltose 6-phosphate => D-Glucose 6-phosphate + D-glucose  (cytosol)
   Genes: BN1645_RS20515 or BN1645_RS20145
   MetaNetX MNXR93691

20. maltose O-acetyltransferase, EC 2.3.1.79
   Acetyl-CoA + Maltose <=> Acetyl-maltose + Coenzyme A  (cytosol)
   Genes: BN1645_RS14285
   MetaNetX MNXR3392

21. UDPglucose Pyrophosphohydrolase, EC 3.6.1.45, 3.6.1.8, 3.6.1.9
   Water + UDPglucose => D-Glucose 1-phosphate + 2 proton + UMP  (cytosol)
   Genes: BN1645_RS14190
   KEGG R00287; MetaNetX MNXR105070

Genes: BN1645_RS21710, BN1645_RS26460, BN1645_RS13800, BN1645_RS05815, BN1645_RS09620, BN1645_RS21705, BN1645_RS08965, BN1645_RS21675, BN1645_RS21670, BN1645_RS08970, BN1645_RS11995, BN1645_RS14765, BN1645_RS20515, BN1645_RS20145, BN1645_RS14285, BN1645_RS17555, BN1645_RS03370, BN1645_RS03375, BN1645_RS03930, BN1645_RS21225, BN1645_RS14190

Subsystem: Starch and sucrose metabolism